One subsystem of 2702.104 (emmamglass/bacterialvaginosis_interactions), a genome-scale metabolic model of Gardnerella vaginalis: 4 reactions and 3 genes.
The model file names no subsystems; reactions are grouped by the subsystem or pathway that their identifiers have in BiGG, VMH, KEGG or MetaCyc, so a group may be only a fragment of its pathway.
Gene identifiers with a prefix, such as gvh:HMPREF9231_0303, appear to be sequence matches in KEGG and can belong to other species.

reaction | equation | compartment | EC | gene rule | PMID
Propionyl-Coa Carboxylase | Propionyl-CoA + ATP + H2CO3 → D-methylmalonyl-CoA + ADP + Phosphate + H+ | cytosol | 6.4.1.3 | gvh:HMPREF9231_0303 or gvh:HMPREF9231_0304 | -
Valine Transaminase | 2-Oxoglutarate + L-Valine ⇌ L-Glutamate + 3-Methyl-2-oxobutanoate | cytosol | 2.6.1.42, 2.6.1.6 | gvg:HMPREF0421_20722 | -
Isoleucine Transaminase | L-Isoleucine + 2-Oxoglutarate ⇌ 3MOP + L-Glutamate | cytosol | 2.6.1.42 | gvg:HMPREF0421_20722 | -
BRANCHED-CHAINAMINOTRANSFERLEU-RXN | L-Leucine + 2-Oxoglutarate ⇌ 4MOP + L-Glutamate | cytosol | 2.6.1.42, 2.6.1.6, 2.6.1.67 | gvg:HMPREF0421_20722 | -

Subsystem: Valine, leucine and isoleucine degradation